Galactose metabolism in Klebsiella pneumoniae subsp. pneumoniae MGH 78578
Subsystem of Klebsiella pneumoniae MGH 78578 (ModelSEED/ProjectNotebooks), a genome-scale metabolic model of Klebsiella pneumoniae subsp. pneumoniae MGH 78578. It holds 14 reactions and 18 genes.
The model file names no subsystems; reactions are grouped by the subsystem or pathway that their identifiers have in BiGG, VMH, KEGG or MetaCyc, so a group may be only a fragment of its pathway.

1. rxn03838, EC 3.2.1.22
   H2O + Manninotriose ⇌ Galactose + Melibiose  (cytosol)
   Genes: peg_4524 or peg_4245

2. Raffinose galactohydrolase, EC 3.2.1.22
   Melitose + H2O ⇌ Galactose + Sucrose  (cytosol)
   Genes: peg_4524 or peg_4245

3. alpha-D-Glucoside glucohydrolase, EC 3.2.1.22
   Melibiose + H2O ⇌ Galactose + D-Glucose  (cytosol)
   Genes: peg_4524 or peg_4245

4. ATP:D-galactose 1-phosphotransferase, EC 2.7.1.6
   ATP + Galactose ⇌ D-Galactose 1-phosphate + ADP  (cytosol)
   Genes: peg_781

5. UTP:alpha-D-hexose-1-phosphate uridylyltransferase, EC 2.7.7.10
   D-Galactose 1-phosphate + UTP ⇌ PPi + UDP-galactose  (cytosol)
   Genes: peg_782

6. UDPglucose 4-epimerase, EC 5.1.3.2
   UDP-glucose ⇌ UDP-galactose  (cytosol)
   Genes: peg_783

7. a-galactosidase (stachyose), EC 3.2.1.22
   H2O + Stachyose ⇌ Melitose + Galactose  (cytosol)
   Genes: peg_4524 or peg_4245

8. Raffinose fructohydrolase, EC 3.2.1.26
   Melitose + H2O ⇌ Melibiose + D-Fructose  (cytosol)
   Genes: peg_518 or peg_3264

9. Galactitol-1-phosphate:NAD oxidoreductase, EC 1.1.1.-, 1.1.1.251
   NAD + Galactitol 1-phosphate ⇌ NADH + H+ + D-Tagatose 6-phosphate  (cytosol)
   Genes: peg_3596

10. ATP:D-tagatose-6-phosphate 1-phosphotransferase, EC 2.7.1.11, 2.7.1.144, 2.7.1.56
   ATP + D-Tagatose 6-phosphate ⇌ D-Tagatose 1,6-biphosphate + ADP  (cytosol)
   Genes: peg_4265 or peg_4234 or peg_3592 or peg_2605

11. D-Tagatose 1,6-bisphosphate triosephosphate lyase, EC 4.1.2.40
   D-Tagatose 1,6-biphosphate ⇌ Glyceraldehyde3-phosphate + Glycerone-phosphate  (cytosol)
   Genes: peg_3587

12. 2-Dehydro-3-deoxy-D-galactonate-6-phosphate, EC 4.1.2.21, 4.1.2.55
   2-Dehydro-3-deoxy-D-galactonate 6-phosphate ⇌ Pyruvate + Glyceraldehyde3-phosphate  (cytosol)
   Genes: peg_4137 or peg_4811

13. D-Galactonate hydro-lyase, EC 4.2.1.6
   D-Galactonate → 2-Dehydro-3-deoxy-D-galactonate + H2O  (cytosol)
   Genes: peg_4136

14. ATP:2-dehydro-3-deoxy-galactonokinase, EC 2.7.1.178, 2.7.1.58
   ATP + 2-Dehydro-3-deoxy-D-galactonate ⇌ 2-Dehydro-3-deoxy-D-galactonate 6-phosphate + ADP  (cytosol)
   Genes: peg_4138 or peg_4810

Genes: peg_4265, peg_4234, peg_3592, peg_2605, peg_4524, peg_4245, peg_781, peg_518, peg_3264, peg_4137, peg_4811, peg_3587, peg_782, peg_3596, peg_4136, peg_783, peg_4138, peg_4810